Biosynthesis of cofactors - Rosistilla ulvae (part 2 of 2)
KEGG pathway ruv01240
Organism: Rosistilla ulvae (Prokaryotes > Bacteria > Planctomycetota > Rosistilla)
The steps and any description are KEGG's general ones. This genome's genes are matched to them by orthology.

De novo pyrimidine biosynthesis, glutamine (+ PRPP) => UMP (module M00051, partly present):
(2) Carbamoyl phosphate => N-Carbamoyl-L-aspartate. Carbamoyl phosphate + L-Aspartate <=> Orthophosphate + N-Carbamoyl-L-aspartate (R01397, EC 2.1.3.2). Catalysed by aspartate carbamoyltransferase catalytic subunit: pyrB_1 (EC9_04400), pyrB_2 (EC9_17410).
(3) N-Carbamoyl-L-aspartate => (S)-Dihydroorotate. (S)-Dihydroorotate + H2O <=> N-Carbamoyl-L-aspartate (R01993, EC 3.5.2.3). Catalysed by dihydroorotase: pyrC_1 (EC9_04390), pyrC_2 (EC9_47660).
(4) (S)-Dihydroorotate => Orotate. (S)-Dihydroorotate + NAD+ <=> Orotate + H+ + NADH (R01869, EC 1.3.1.14). Catalysed by dihydroorotate dehydrogenase electron transfer subunit: pyrK (EC9_00810); dihydroorotate dehydrogenase (NAD+) catalytic subunit: pyrDB (EC9_46470).
(5) Orotate + 5-Phospho-alpha-D-ribose 1-diphosphate => Orotidine 5'-phosphate. Orotidine 5'-phosphate + Diphosphate <=> Orotate + 5-Phospho-alpha-D-ribose 1-diphosphate (R01870, EC 2.4.2.10). Catalysed by orotate phosphoribosyltransferase: pyrE (EC9_21020).
(6) Orotidine 5'-phosphate => UMP. Orotidine 5'-phosphate <=> UMP + CO2 (R00965, EC 4.1.1.23). Catalysed by orotidine-5'-phosphate decarboxylase: EC9_24990.

Thiamine biosynthesis, prokaryotes, AIR (+ DXP/glycine) => TMP/TPP (module M00895, partly present):
(1) Sulfur-carrier protein => Adenylyl-[sulfur-carrier protein]. Reaction R07459. No gene is listed for this step.
(2) Adenylyl-[sulfur-carrier protein] => Thiocarboxy-[sulfur-carrier protein]. Reaction R07461. No gene is listed for this step.
(3) New starting compound: Glycine => Iminoglycine. Glycine + Oxygen <=> Iminoglycine + Hydrogen peroxide (R07463, EC 1.4.3.19). Catalysed by glycine oxidase: hcnC (EC9_08560).
(4) 1-Deoxy-D-xylulose 5-phosphate + Iminoglycine + Thiocarboxy-[sulfur-carrier protein] => 2-[(2R,5Z)-2-Carboxy-4-methylthiazol-5(2H)-ylidene]ethyl phosphate. 1-Deoxy-D-xylulose 5-phosphate + Iminoglycine + Thiocarboxy-[sulfur-carrier protein] <=> 2-[(2R,5Z)-2-Carboxy-4-methylthiazol-5(2H)-ylidene]ethyl phosphate + Sulfur-carrier protein + 2 H2O (R10247, EC 2.8.1.10). Catalysed by thiazole synthase: thiG (EC9_24150).
(5) 2-[(2R,5Z)-2-Carboxy-4-methylthiazol-5(2H)-ylidene]ethyl phosphate => 2-(2-Carboxy-4-methylthiazol-5-yl)ethyl phosphate. Reaction R09977. No gene is listed for this step.
(6) New starting compound: Aminoimidazole ribotide => 4-Amino-2-methyl-5-(phosphooxymethyl)pyrimidine. Aminoimidazole ribotide + S-Adenosyl-L-methionine <=> 4-Amino-2-methyl-5-(phosphooxymethyl)pyrimidine + 5'-Deoxyadenosine + L-Methionine + Formate + CO (R03472, EC 4.1.99.17). Catalysed by phosphomethylpyrimidine synthase: thiC (EC9_09050).
(7) 4-Amino-2-methyl-5-(phosphooxymethyl)pyrimidine => 4-Amino-5-hydroxymethyl-2-methylpyrimidine diphosphate. ATP + 4-Amino-2-methyl-5-(phosphooxymethyl)pyrimidine <=> ADP + 4-Amino-5-hydroxymethyl-2-methylpyrimidine diphosphate (R04509, EC 2.7.4.7). Catalysed by hydroxymethylpyrimidine/phosphomethylpyrimidine kinase: thiD (EC9_32640).
(8) 4-Amino-5-hydroxymethyl-2-methylpyrimidine diphosphate + 2-(2-Carboxy-4-methylthiazol-5-yl)ethyl phosphate => Thiamin monophosphate. 4-Amino-5-hydroxymethyl-2-methylpyrimidine diphosphate + 2-(2-Carboxy-4-methylthiazol-5-yl)ethyl phosphate <=> Thiamin monophosphate + Diphosphate + CO2 (R10712, EC 2.5.1.3). Catalysed by thiamine-phosphate pyrophosphorylase: thiE (EC9_00680).
(9) Thiamin monophosphate => Thiamin diphosphate. ATP + Thiamin monophosphate <=> ADP + Thiamin diphosphate (R00617, EC 2.7.4.16). Catalysed by thiamine-monophosphate kinase: thiL (EC9_12050).

Pyridoxal phosphate biosynthesis, erythrose-4P => pyridoxal-P (module M00124, partly present):
(1) D-Erythrose 4-phosphate <=> 4-Phospho-D-erythronate. Reaction R01825. No gene is listed for this step.
(2) 4-Phospho-D-erythronate <=> 2-Oxo-3-hydroxy-4-phosphobutanoate. Reaction R04210. No gene is listed for this step.
(3) 2-Oxo-3-hydroxy-4-phosphobutanoate <=> O-Phospho-4-hydroxy-L-threonine. O-Phospho-4-hydroxy-L-threonine + 2-Oxoglutarate <=> 2-Oxo-3-hydroxy-4-phosphobutanoate + L-Glutamate (R05085, EC 2.6.1.52). Catalysed by phosphoserine aminotransferase: serC (EC9_09390).
(4) O-Phospho-4-hydroxy-L-threonine => 2-Amino-3-oxo-4-phosphonooxybutyrate. O-Phospho-4-hydroxy-L-threonine + NAD+ <=> 2-Amino-3-oxo-4-phosphonooxybutyrate + NADH + H+ (R05681, EC 1.1.1.262). Catalysed by 4-hydroxythreonine-4-phosphate dehydrogenase: pdxA (EC9_45690).
(5) 2-Amino-3-oxo-4-phosphonooxybutyrate => 3-Amino-2-oxopropyl phosphate. 2-Amino-3-oxo-4-phosphonooxybutyrate <=> 3-Amino-2-oxopropyl phosphate + CO2 (R07406, EC 1.1.1.262). Catalysed by 4-hydroxythreonine-4-phosphate dehydrogenase: pdxA.
(6) 3-Amino-2-oxopropyl phosphate => Pyridoxine phosphate. 3-Amino-2-oxopropyl phosphate + 1-Deoxy-D-xylulose 5-phosphate <=> Pyridoxine phosphate + Orthophosphate + 2 H2O (R05838, EC 2.6.99.2). Catalysed by pyridoxine 5-phosphate synthase: pdxJ (EC9_15380).
(7) Pyridoxine phosphate => Pyridoxal phosphate. Pyridoxine phosphate + Oxygen <=> Hydrogen peroxide + Pyridoxal phosphate (R00278, EC 1.4.3.5). Catalysed by pyridoxamine 5'-phosphate oxidase: pdxH (EC9_19560).

C1-unit interconversion, prokaryotes (module M00140, partly present):
(1) Tetrahydrofolate => 5,10-Methylenetetrahydrofolate. 5,10-Methylenetetrahydrofolate + Glycine + H2O <=> Tetrahydrofolate + L-Serine (R00945, EC 2.1.2.1). Catalysed by glycine hydroxymethyltransferase: glyA (EC9_23540).
(2) 5,10-Methylenetetrahydrofolate <=> 5,10-Methenyltetrahydrofolate. 5,10-Methylenetetrahydrofolate + NADP+ <=> 5,10-Methenyltetrahydrofolate + NADPH (R01220, EC 1.5.1.5). Catalysed by methylenetetrahydrofolate/methylenetetrahydromethanopterin dehydrogenase (NADP+): mtdA (EC9_20900); methylenetetrahydrofolate dehydrogenase (NADP+) / methenyltetrahydrofolate cyclohydrolase: folD (EC9_36350).
(3) 5,10-Methenyltetrahydrofolate <=> 10-Formyltetrahydrofolate. 5,10-Methenyltetrahydrofolate + H2O <=> 10-Formyltetrahydrofolate + H+ (R01655, EC 3.5.4.9). Catalysed by methylenetetrahydrofolate dehydrogenase (NADP+) / methenyltetrahydrofolate cyclohydrolase: folD.
(4) 10-Formyltetrahydrofolate => Tetrahydrofolate. Reaction R00943. No gene is listed for this step.

Lipoic acid biosynthesis, plants and bacteria, octanoyl-ACP => dihydrolipoyl-E2/H (module M00881, partly present):
(1) Octanoyl-[acp] => [Lipoyl-carrier protein E2]-N6-octanoyl-L-lysine. Reaction R12427. No gene is listed for this step.
(2) [Lipoyl-carrier protein E2]-N6-octanoyl-L-lysine => Enzyme N6-(dihydrolipoyl)lysine. [Lipoyl-carrier protein E2]-N6-octanoyl-L-lysine + [Fe-S] cluster scaffold protein carrying a [4Fe-4S]2+ cluster + 2 S-Adenosyl-L-methionine + 2 Reduced [2Fe-2S] ferredoxin + 8 H+ <=> Enzyme N6-(dihydrolipoyl)lysine + [Fe-S] cluster scaffold protein + 2 Hydrogen sulfide + 4 Fe2+ + 2 L-Methionine + 2 5'-Deoxyadenosine + 2 Oxidized [2Fe-2S] ferredoxin (R12423, EC 2.8.1.8). Catalysed by lipoyl synthase: lipA (EC9_53210).
(3) From the substrate of step 1: Octanoyl-[acp] => [Glycine cleavage system H]-N6-octanoyl-L-lysine. Octanoyl-[acp] + Glycine cleavage system H <=> [Glycine cleavage system H]-N6-octanoyl-L-lysine + Acyl-carrier protein (R12428, EC 2.3.1.181). Catalysed by lipoyl(octanoyl) transferase: lipM (EC9_01000).
(4) [Glycine cleavage system H]-N6-octanoyl-L-lysine => Dihydrolipoylprotein. [Glycine cleavage system H]-N6-octanoyl-L-lysine + [Fe-S] cluster scaffold protein carrying a [4Fe-4S]2+ cluster + 2 S-Adenosyl-L-methionine + 2 Reduced [2Fe-2S] ferredoxin + 8 H+ <=> Dihydrolipoylprotein + [Fe-S] cluster scaffold protein + 2 Hydrogen sulfide + 4 Fe2+ + 2 L-Methionine + 2 5'-Deoxyadenosine + 2 Oxidized [2Fe-2S] ferredoxin (R12424, EC 2.8.1.8). Catalysed by lipoyl synthase: lipA.

Methanofuran biosynthesis (module M00935, partly present):
(1) D-Glyceraldehyde 3-phosphate => (5-Formylfuran-3-yl)methyl phosphate. (5-Formylfuran-3-yl)methyl phosphate + Orthophosphate + 2 H2O <=> 2 D-Glyceraldehyde 3-phosphate (R10935, EC 4.2.3.153). Catalysed by (5-formylfuran-3-yl)methyl phosphate synthase: EC9_15040.
(2) (5-Formylfuran-3-yl)methyl phosphate => [5-(Aminomethyl)furan-3-yl]methyl phosphate. Reaction R11038. No gene is listed for this step.
(3) [5-(Aminomethyl)furan-3-yl]methyl phosphate => [5-(Aminomethyl)furan-3-yl]methyl diphosphate. Reaction R11039. No gene is listed for this step.
(4) New starting compound: L-Tyrosine => Tyramine. Reaction R00736. No gene is listed for this step.
(5) Tyramine => gamma-Glutamyltyramine. ATP + Tyramine + L-Glutamate <=> ADP + Orthophosphate + gamma-Glutamyltyramine (R10902, EC 6.3.4.24). Catalysed by tyramine---L-glutamate ligase: EC9_39480.
(6) [5-(Aminomethyl)furan-3-yl]methyl diphosphate + gamma-Glutamyltyramine => (4-{4-[2-(gamma-L-Glutamylamino)ethyl]phenoxymethyl}furan-2-yl)methanamine. [5-(Aminomethyl)furan-3-yl]methyl diphosphate + gamma-Glutamyltyramine <=> (4-{4-[2-(gamma-L-Glutamylamino)ethyl]phenoxymethyl}furan-2-yl)methanamine + Diphosphate (R11040, EC 2.5.1.131). Catalysed by (4-(4-[2-(gamma-L-glutamylamino)ethyl]phenoxymethyl)furan-2-yl)methanamine synthase: EC9_39470.

Further reactions:
Uroporphyrinogen III => Precorrin 2. 2 S-Adenosyl-L-methionine + Uroporphyrinogen III <=> 2 S-Adenosyl-L-homocysteine + Precorrin 2 (R03194, EC 2.1.1.107). Catalysed by uroporphyrinogen III methyltransferase / synthase: nasF.
Sirohydrochlorin => Cobalt-sirohydrochlorin. Sirohydrochlorin + Cobalt ion <=> Cobalt-sirohydrochlorin + 2 H+ (R05807, EC 4.99.1.3). Catalysed by sirohydrochlorin cobaltochelatase: cbiX (EC9_40780).
Cobalt-dihydro-precorrin 6 => Cobalt-precorrin 7. Cobalt-dihydro-precorrin 6 + S-Adenosyl-L-methionine <=> Cobalt-precorrin 7 + S-Adenosyl-L-homocysteine + CO2 (R07774, EC 2.1.1.196). Catalysed by precorrin-6B C5,15-methyltransferase / cobalt-precorrin-6B C5,C15-methyltransferase: cobL (EC9_38420).
Cobalt-precorrin 7 => Cobalt-precorrin 8. Cobalt-precorrin 7 + S-Adenosyl-L-methionine <=> Cobalt-precorrin 8 + S-Adenosyl-L-homocysteine (R07775, EC 2.1.1.289). Catalysed by precorrin-6B C5,15-methyltransferase / cobalt-precorrin-6B C5,C15-methyltransferase: cobL.
Precorrin 6Y => Precorrin 8X. 2 S-Adenosyl-L-methionine + Precorrin 6Y <=> 2 S-Adenosyl-L-homocysteine + Precorrin 8X + CO2 (R05149, EC 2.1.1.132). Catalysed by precorrin-6B C5,15-methyltransferase / cobalt-precorrin-6B C5,C15-methyltransferase: cobL.
Hydrogenobyrinate a,c diamide => Cob(II)yrinate a,c diamide. Hydrogenobyrinate a,c diamide + Cobalt ion + ATP + H2O <=> Cob(II)yrinate a,c diamide + Orthophosphate + ADP + H+ (R05227, EC 6.6.1.2). Catalysed by cobaltochelatase CobN: cobN (EC9_53410).
Demethylmenaquinol => Menaquinol. Demethylmenaquinol + S-Adenosyl-L-methionine <=> Menaquinol + S-Adenosyl-L-homocysteine (R09736, EC 2.1.1.163). Catalysed by demethylmenaquinone methyltransferase / 2-methoxy-6-polyprenyl-1,4-benzoquinol methylase: cmoA_1 (EC9_10910), ubiE_5 (EC9_39580).
4-Hydroxybenzoate + all-trans-Polyprenyl diphosphate => 4-Hydroxy-3-polyprenylbenzoate. all-trans-Polyprenyl diphosphate + 4-Hydroxybenzoate <=> 4-Hydroxy-3-polyprenylbenzoate + Diphosphate (R05000, EC 2.5.1.39). Catalysed by 4-hydroxybenzoate polyprenyltransferase: ubiA (EC9_39600).
4-Hydroxy-3-polyprenylbenzoate => 2-Polyprenylphenol. 2-Polyprenylphenol + CO2 <=> 4-Hydroxy-3-polyprenylbenzoate (R04985, EC 4.1.1.98). Catalysed by 4-hydroxy-3-polyprenylbenzoate decarboxylase: EC9_46550; flavin prenyltransferase: EC9_39590.
2-Methoxy-6-all-trans-polyprenyl-1,4-benzoquinol => 5-Methoxy-2-methyl-3-(all-trans-polyprenyl)benzene-1,4-diol. S-Adenosyl-L-methionine + 2-Methoxy-6-all-trans-polyprenyl-1,4-benzoquinol <=> S-Adenosyl-L-homocysteine + 5-Methoxy-2-methyl-3-(all-trans-polyprenyl)benzene-1,4-diol (R09737, EC 2.1.1.201). Catalysed by demethylmenaquinone methyltransferase / 2-methoxy-6-polyprenyl-1,4-benzoquinol methylase: cmoA_1, ubiE_5.
D-Fructose 6-phosphate => D-Mannose 6-phosphate. D-Mannose 6-phosphate <=> D-Fructose 6-phosphate (R00772, EC 5.3.1.8). Catalysed by mannose-6-phosphate isomerase: yvyI (EC9_00780).
6-(Hydroxymethyl)-7,8-dihydropterin => Dihydropteroate. 6-(Hydroxymethyl)-7,8-dihydropterin + 4-Aminobenzoate <=> Dihydropteroate + H2O (R03066, EC 2.5.1.15). Catalysed by dihydropteroate synthase: folP (EC9_12650).
6-Hydroxymethyl-7,8-dihydropterin diphosphate => Dihydropteroate. 6-Hydroxymethyl-7,8-dihydropterin diphosphate + 4-Aminobenzoate <=> Diphosphate + Dihydropteroate (R03067, EC 2.5.1.15). Catalysed by dihydropteroate synthase: folP.
Dihydropteroate => Dihydrofolate. ATP + Dihydropteroate + L-Glutamate <=> ADP + Orthophosphate + Dihydrofolate (R02237, EC 6.3.2.12, 6.3.2.17). Catalysed by dihydrofolate synthase / folylpolyglutamate synthase: EC9_28640.
Dihydrofolate <=> Tetrahydrofolate. Tetrahydrofolate + NAD+ <=> Dihydrofolate + NADH + H+ (R00936, EC 1.5.1.3). Catalysed by dihydrofolate reductase: dhfrIII (EC9_44760), folA_2 (EC9_46110).
Dihydrofolate <=> Tetrahydrofolate. Tetrahydrofolate + NADP+ <=> Dihydrofolate + NADPH + H+ (R00939, EC 1.5.1.3). Catalysed by dihydrofolate reductase: dhfrIII, folA_2.
UDP-glucose => UDP-glucuronate. UDP-glucose + H2O + 2 NAD+ <=> UDP-glucuronate + 2 NADH + 2 H+ (R00286, EC 1.1.1.22). Catalysed by UDPglucose 6-dehydrogenase: tuaD (EC9_31240).
L-Gulonate => L-Gulono-1,4-lactone. L-Gulono-1,4-lactone + H2O <=> L-Gulonate (R02933, EC 3.1.1.17). Catalysed by gluconolactonase: gnl_1 (EC9_27670), gnl_2 (EC9_34030).
(2R)-O-Phospho-3-sulfolactate => (2R)-3-Sulfolactate. (2R)-O-Phospho-3-sulfolactate + H2O <=> (2R)-3-Sulfolactate + Orthophosphate (R05789, EC 3.1.3.71). Catalysed by 2-phosphosulfolactate phosphatase: comB (EC9_12930).
3-Aminopropanal => beta-Alanine. 3-Aminopropanal + NAD+ + H2O <=> beta-Alanine + NADH + H+ (R00904, EC 1.2.1.3). Catalysed by aldehyde dehydrogenase (NAD+): aldA (EC9_11870), puuC (EC9_41930).
8-Amino-7-(carboxyamino)nonanoate => Dethiobiotin. 8-Amino-7-(carboxyamino)nonanoate + ATP <=> Dethiobiotin + ADP + Orthophosphate (R12934, EC 6.3.3.3). Catalysed by dethiobiotin synthetase: bioD1.
7,8-Dihydroneopterin 3'-triphosphate => 7,8-Dihydroneopterin. 7,8-Dihydroneopterin 3'-triphosphate + 3 H2O <=> 7,8-Dihydroneopterin + 3 Orthophosphate (R04620, EC 3.1.3.1). Catalysed by alkaline phosphatase D: EC9_04580, phoD (EC9_44280).
Chorismate => 4-Amino-4-deoxychorismate. Chorismate + L-Glutamine <=> 4-Amino-4-deoxychorismate + L-Glutamate (R01716, EC 2.6.1.85). Catalysed by para-aminobenzoate synthetase component I: pabB (EC9_17200).
Phylloquinone => Phylloquinol. Phylloquinone + NADH + H+ <=> Phylloquinol + NAD+ (R03816, EC 1.6.5.2). Catalysed by NAD(P)H dehydrogenase (quinone): qorB (EC9_54500).
Heme => Heme O. Heme + H2O + trans,trans-Farnesyl diphosphate <=> Heme O + Diphosphate (R07411, EC 2.5.1.141). Catalysed by heme o synthase: ctaB1 (EC9_37030).
Heme O => Heme A. Heme O + H2O + 2 Acceptor <=> Heme A + 2 Reduced acceptor (R07412, EC 1.17.99.9). Catalysed by heme a synthase: ctaA (EC9_37040).
GTP => 7,8-Dihydroneopterin 3'-triphosphate. GTP + H2O <=> 7,8-Dihydroneopterin 3'-triphosphate + Formate (R00424, EC 3.5.4.16). Catalysed by GTP cyclohydrolase IA: folE (EC9_00050).
7,8-Dihydroneopterin 3'-triphosphate => 6-Pyruvoyltetrahydropterin. 7,8-Dihydroneopterin 3'-triphosphate <=> 6-Pyruvoyltetrahydropterin + Triphosphate (R04286, EC 4.2.3.12). Catalysed by 6-pyruvoyltetrahydropterin/6-carboxytetrahydropterin synthase: EC9_00060, queD (EC9_11760), EC9_19430.
4-Methyl-5-(2-phosphooxyethyl)thiazole + 4-Amino-5-hydroxymethyl-2-methylpyrimidine diphosphate => Thiamin monophosphate. 4-Amino-5-hydroxymethyl-2-methylpyrimidine diphosphate + 4-Methyl-5-(2-phosphooxyethyl)thiazole <=> Diphosphate + Thiamin monophosphate (R03223, EC 2.5.1.3). Catalysed by thiamine-phosphate pyrophosphorylase: thiE.
Menaquinone => Menaquinol. Menaquinone + H+ + NADH <=> Menaquinol + NAD+ (R02964, EC 1.6.5.2). Catalysed by NAD(P)H dehydrogenase (quinone): qorB.
NAD+ => NADP+. ATP + NAD+ <=> ADP + NADP+ (R00104, EC 2.7.1.23). Catalysed by NAD+ kinase: ppnK (EC9_23770).
Dihydrofolate <=> Folate. Dihydrofolate + NAD+ <=> Folate + NADH + H+ (R02235, EC 1.5.1.3). Catalysed by dihydrofolate reductase: dhfrIII, folA_2.
Folate => Tetrahydrofolate. Tetrahydrofolate + 2 NAD+ <=> Folate + 2 NADH + 2 H+ (R00937, EC 1.5.1.3). Catalysed by dihydrofolate reductase: dhfrIII, folA_2.
Tetrahydrofolate <=> THF-L-glutamate. ATP + Tetrahydrofolate + L-Glutamate <=> ADP + Orthophosphate + THF-L-glutamate (R00942, EC 6.3.2.17). Catalysed by dihydrofolate synthase / folylpolyglutamate synthase: EC9_28640.
Folate => Tetrahydrofolate. Tetrahydrofolate + 2 NADP+ <=> Folate + 2 NADPH + 2 H+ (R00940, EC 1.5.1.3). Catalysed by dihydrofolate reductase: dhfrIII, folA_2.
Dihydrofolate <=> Folate. Dihydrofolate + NADP+ <=> Folate + NADPH + H+ (R02236, EC 1.5.1.3). Catalysed by dihydrofolate reductase: dhfrIII, folA_2.
UDP-glucuronate <=> UDP-D-galacturonate (R01385, EC 5.1.3.6). Catalysed by UDP-glucuronate 4-epimerase: rfbB_2 (EC9_52710).
4-Amino-5-hydroxymethyl-2-methylpyrimidine => 4-Amino-2-methyl-5-(phosphooxymethyl)pyrimidine. ATP + 4-Amino-5-hydroxymethyl-2-methylpyrimidine <=> ADP + 4-Amino-2-methyl-5-(phosphooxymethyl)pyrimidine (R03471, EC 2.7.1.49). Catalysed by hydroxymethylpyrimidine/phosphomethylpyrimidine kinase: thiD.
Enzyme N6-(dihydrolipoyl)lysine <=> Enzyme N6-(lipoyl)lysine. Enzyme N6-(dihydrolipoyl)lysine + NAD+ <=> Enzyme N6-(lipoyl)lysine + NADH + H+ (R07618, EC 1.8.1.4). Catalysed by dihydrolipoyl dehydrogenase: lpdA (EC9_04080), lpd (EC9_06720).
L-Methionine => S-Adenosyl-L-methionine. Orthophosphate + Diphosphate + S-Adenosyl-L-methionine <=> ATP + L-Methionine + H2O (R00177, EC 2.5.1.6). Catalysed by S-adenosylmethionine synthetase: metK (EC9_23620).
Nicotinamide => Nicotinate. Nicotinamide + H2O <=> Nicotinate + Ammonia (R01268, EC 3.5.1.19). Catalysed by nicotinamidase/pyrazinamidase: EC9_13620.
Nicotinate => Nicotinate D-ribonucleotide. Nicotinate D-ribonucleotide + Diphosphate + ADP + Orthophosphate <=> Nicotinate + 5-Phospho-alpha-D-ribose 1-diphosphate + ATP + H2O + H+ (R01724, EC 6.3.4.21). Catalysed by nicotinate phosphoribosyltransferase: pncB2 (EC9_13630).
Cob(I)alamin => Cobamide coenzyme. ATP + Cob(I)alamin <=> Triphosphate + Cobamide coenzyme (R01492, EC 2.5.1.17). Catalysed by cob(I)alamin adenosyltransferase: yvqK; cob(I)alamin adenosyltransferase: cobO.
5,6,7,8-Tetrahydromethanopterin => Tetrahydrosarcinapterin. ATP + 5,6,7,8-Tetrahydromethanopterin + L-Glutamate <=> ADP + Orthophosphate + Tetrahydrosarcinapterin (R09594, EC 6.3.2.33). Catalysed by tetrahydromethanopterin:alpha-L-glutamate ligase: lysX_1 (EC9_35470).
L-Cysteine => [Enzyme]-S-sulfanylcysteine. [Enzyme]-cysteine + L-Cysteine <=> [Enzyme]-S-sulfanylcysteine + L-Alanine (R07460, EC 2.8.1.7). Catalysed by cysteine desulfurase: iscS_1 (EC9_19730), iscS_2 (EC9_31980), nifS (EC9_54950).
Octanoic acid => [Lipoyl-carrier protein E2]-N6-octanoyl-L-lysine. ATP + Octanoic acid + Lipoyl-carrier protein E2 <=> [Lipoyl-carrier protein E2]-N6-octanoyl-L-lysine + AMP + Diphosphate (R12429, EC 6.3.1.20). Catalysed by lipoate---protein ligase: lplJ (EC9_45630).
7,8-Dihydrobiopterin => Tetrahydrobiopterin. Tetrahydrobiopterin + NADP+ <=> 7,8-Dihydrobiopterin + NADPH + H+ (R11765, EC 1.5.1.3). Catalysed by dihydrofolate reductase: dhfrIII, folA_2.
THF-polyglutamate <=> THF-polyglutamate. ATP + THF-polyglutamate(n) + L-Glutamate <=> ADP + Orthophosphate + THF-polyglutamate(n+1) (R04241, EC 6.3.2.17). Catalysed by dihydrofolate synthase / folylpolyglutamate synthase: EC9_28640.

Other genes on the map:
folK (EC9_46210): 2-amino-4-hydroxy-6-hydroxymethyldihydropteridine pyrophosphokinase [K00950; EC 2.7.6.3]

Modules complete in this genome:
Adenine ribonucleotide biosynthesis, IMP => ADP,ATP (M00049)
Pyrimidine ribonucleotide biosynthesis, UMP => UDP/UTP,CDP/CTP (M00052)
NAD biosynthesis, aspartate => quinolinate => NAD (M00115)
Pantothenate biosynthesis, valine/L-aspartate => pantothenate (M00119)
Coenzyme A biosynthesis, pantothenate => CoA (M00120)
Biotin biosynthesis, pimeloyl-ACP/CoA => biotin (M00123)
Molybdenum cofactor biosynthesis, GTP => molybdenum cofactor (M00880)
Heme biosynthesis, bacteria, glutamyl-tRNA => coproporphyrin III => heme (M00926)
Menaquinone biosynthesis, futalosine pathway (M00930)
